AGORA2 Escherichia coli DEC12C, a genome-scale metabolic model of Escherichia coli DEC12C: subsystems with one or two reactions

- ATP + Dimethylallyl diphosphate + H+ <-> Isopentenyladenosine-5-triphosphate + Diphosphate in the cytosol. 2-Isopentenyl-diphosphate:ATP delta2-isopentenyltransferase, encoded by WP_000764733.1 or BC87_RS06095.
- ADP + Dimethylallyl diphosphate + H+ <-> Isopnetenyladenosine-5-diphosphate + Diphosphate in the cytosol. 2-Isopentenyl-diphosphate:ADP delta2-isopentenyltransferase, encoded by WP_000764733.1 or BC87_RS06095.
Subsystem: Zeatin biosynthesis

- (Hydroxymethylphenyl)succinyl-CoA + NAD+ <-> Benzoylsuccinyl-CoA + H+ + NADH in the cytosol. (3S)-3-Hydroxyacyl-CoA:NAD+ oxidoreductase, encoded by BC87_RS10600 or BC87_RS02710.
- 4-Methylmuconolactone <-> 3-Methylmuconolactone in the cytosol. 4-Carboxymethyl-4-methylbut-2-en-1,4-olide methylmutase, encoded by WP_001295318.1.
Subsystem: Toluene degradation

- 3-hydroxypropanoyl-CoA(4-) <-> H2O + acryloyl-CoA(4-) in the cytosol. 3-Hydroxypropionyl-CoA hydro-lyase, encoded by (BC87_RS10600 or BC87_RS02710) or (BC87_RS13630 or WP_001069467.1).
Subsystem: Carbon fixation pathways in prokaryotes

- 2-Aminobut-2-enoate + H2O <-> 2-Oxobutanoate + Ammonium in the cytosol. 2-Aminobut-2-enoate aminohydrolase (spontaneous), encoded by BC87_RS13025.
Subsystem: Glycine, serine and threonine metabolism

- Biuret + H2O <-> Allophanate + Ammonium in the cytosol. biuret amidohydrolase, encoded by BC87_RS05535 or WP_000114984.1.
- Biuret + H2O + H+ <-> CO2 + Ammonium + Urea in the cytosol. Biuret amidohydrolase, encoded by WP_000114984.1 or BC87_RS05535.
Subsystem: Atrazine degradation

- Benzamide [extracellular space] <-> Benzamide [periplasm]. Benzamide diffusion extracellular to periplasm, no gene assigned.
Subsystem: Transport, extracellular

- (3S)-Citryl-CoA <-> Acetyl-CoA + H+ + Oxaloacetate in the cytosol. (3S)-citryl-CoA oxaloacetate-lyase (acetyl-CoA-forming), encoded by BC87_RS17415 or WP_000478706.1.
Subsystem: C5-branched dibasic acid metabolism

- 2 Ferrocytochrome C + Hydrogen peroxide + 2 H+ -> 2 Ferricytochrome c + 2 H2O in the cytosol. Cytochrome c peroxidase (EC 1.11.1.5), encoded by WP_000784821.1.
- H2O + Diphosphate -> H+ + 2 phosphate in the cytosol. Inorganic Diphosphatase (EC 3.6.1.1), encoded by BC87_RS00700 or WP_000055072.1.
Subsystem: Oxidative phosphorylation

- 25(S)-trihydroxycoprostanoyl-CoA + NAD+ <-> 3a,7a-Dihydroxy-5b-24-oxocholestanoyl-CoA + H+ + NADH in the cytosol. 3alpha,7alpha,24-trihydroxy-5beta-cholestanoyl-CoA oxidoreductase (NAD), encoded by BC87_RS02710 or BC87_RS10600.
- 11-deoxycorticosterone <-> 20-Hydroxy-3-oxopregn-4-en-21-al in the cytosol. 11-Deoxycorticosterone ketol-isomerase, encoded by BC87_RS08140 or WP_000724173.1.
Subsystem: Steroid metabolism

- H2O + Isochorismate -> 2,3-Dihydro-2,3-dihydroxybenzoate + Pyruvate in the cytosol. isochorismatase (EC 3.3.2.1), encoded by BC87_RS20045.
- 2,3-Dihydro-2,3-dihydroxybenzoate + NAD+ <-> 2,3-Dihydroxybenzoate + H+ + NADH in the cytosol. 2,3-dihydro-2,3-dihydroxybenzoate dehydrogenase (EC 1.3.1.28), encoded by BC87_RS20040.
Subsystem: Biosynthesis of siderophore group nonribosomal peptides

- CDP-4-dehydro-3-6-dideoxy-D-glucose + H2O + NAD+ <-> CDP-4-dehydro-6-deoxy-D-glucose + H+ + NADH in the cytosol. CDP-4-dehydro-3,6-dideoxy-D-glucose:NAD+ 3-oxydoreductase, encoded by WP_000643332.1.
- CDP-4-dehydro-3-6-dideoxy-D-glucose + H2O + NADP+ <-> CDP-4-dehydro-6-deoxy-D-glucose + H+ + NADPH in the cytosol. CDP-4-dehydro-3,6-dideoxy-D-glucose:NADP+ 3-oxydoreductase, encoded by WP_000643332.1.
Subsystem: Polyketide sugar unit biosynthesis

- 2,3-Dimethylmalate <-> Propionate + Pyruvate in the cytosol. 2,3-Dimethylmalate pyruvate-lyase, encoded by WP_000639996.1.
Subsystem: Nicotine degradation

- FAD + H2O + trimethylamine -> FADH2 + H+ + Trimethylamine N-oxide in the cytosol. NADH:trimethylamine-N-oxide oxidoreductase, irreversible, encoded by BC87_RS17855 or BC87_RS13270.
- 2 H+ + NADH + Trimethylamine N-oxide -> H2O + NAD+ + trimethylamine in the cytosol. NADH:trimethylamine-N-oxide oxidorductase, irreversible, encoded by BC87_RS17855 or BC87_RS13270.
Subsystem: Primary amine metabolism

- 2-Oxoglutarate + Gibberellin A9 + O2 <-> CO2 + Gibberellin A4 + Succinate in the cytosol. (Gibberellin-9),2-oxoglutarate:oxygen oxidoreductase (3beta-hydroxylating), encoded by WP_000004049.1.
- 2-Oxoglutarate + Gibberellin 20 + O2 -> CO2 + Gibberellin 1 + Succinate in the cytosol. (Gibberellin-20),2-oxoglutarate:oxygen oxidoreductase (3beta-hydroxylating), encoded by WP_000004049.1.
Subsystem: Diterpenoid biosynthesis

- H2O + Lactulose -> D-Fructose + D-Galactose in the cytosol. B-galactosidase (Lactulose), encoded by 868193.3.4275_12.peg or 868193.3.886_12.peg.
Subsystem: Heparan sulfate degradation

- L-Glutamyl-tRNA(Glu) + H+ + NADPH -> L-Glutamate 1-semialdehyde + NADP+ + tRNA (Glu) in the cytosol. glutamyl-tRNA reductase (EC 1.2.1.70), encoded by BC87_RS16855 or WP_000173200.1.
- ATP + L-glutamate + tRNA (Glu) -> AMP + L-Glutamyl-tRNA(Glu) + Diphosphate in the cytosol. Glutamyl-tRNA synthetase (EC 6.1.1.17), encoded by BC87_RS10380.
Subsystem: tRNA Charging

- gibberellin A1(1-) + H2O -> GA2 + D-Galactose in the cytosol. Beta-Galactosidase (EC 3.2.1.23), encoded by BC87_RS21340.
Subsystem: Glycosphingolipid metabolism

- 5(S)-HPETE(1-) + 2 Reduced glutathione -> 5(S)-HETE + Oxidized glutathione + H2O in the cytosol. Glutathione Peroxidase (EC 1.11.1.9), encoded by BC87_RS14395 or WP_001154187.1.
Subsystem: Arachidonic acid metabolism

- 3a,7a-Dihydroxy-5b-24-oxocholestanoyl-CoA + CoA -> chenodeoxycholoyl coenzyme a + Propanoyl-CoA in the cytosol. Propanoyl Coenzyme A C-Acyltransferase cytosolic, encoded by WP_000272838.1 or BC87_RS21350.
- NAD+ + 5beta-cholestane-3alpha,7alpha,26-triol <-> H+ + NADH + 3alpha,7alpha-dihydroxy-5beta-cholestan-26-al in the cytosol. Alcohol Dehydrogenase Bile Acid Biosynthesis, encoded by BC87_RS16705 or BC87_RS04035 or BC87_RS21430 or BC87_RS15575 or WP_000855625.1 or BC87_RS00530.
Subsystem: Bile acid synthesis

- L-cysteate(1-) + H+ -> CO2 + Taurine in the cytosol. 3-Sulfoalanine Carboxy-Lyase (EC 4.1.1.15, 4.1.1.29), encoded by WP_000978617.1 or WP_001295380.1.
- L-arginine + Taurine <-> Ornithine + Taurocyamine in the cytosol. L-arginine:taurine amidinotransferase, encoded by BC87_RS18805 or BC87_RS23150 or BC87_RS02160.
Subsystem: Taurine and hypotaurine metabolism

- Protein serine <-> [Protein]-D-serine in the cytosol. [Protein]-L-serine epimerase, encoded by BC87_RS23570 or WP_001297798.1 or BC87_RS02050 or WP_000490357.1.
- ATP + Protein histidine -> ADP + H+ + Protein N-pros-phosphohistidine in the cytosol. ATP:protein-L-histidine N(pi)-phosphotransferase, encoded by WP_000095707.1 or BC87_RS10825 or BC87_RS06410.
Subsystem: Histone phosphorylation

- cis-2-Methyl-5-isopropylhexa-2,5-dienal + H2O + NAD+ <-> cis-2-Methyl-5-isopropylhexa-2,5-dienoic acid + 2 H+ + NADH in the cytosol. cis-2-Methyl-5-isopropylhexa-2,5-dienal dehydrogenase, encoded by WP_001289165.1 or WP_000799956.1 or BC87_RS04880.
- H2O + NAD+ + trans-2-Methyl-5-isopropylhexa-2,5-dienal <-> 2 H+ + NADH + trans-2-Methyl-5-isopropylhexa-2,5-dienoic acid in the cytosol. trans-2-Methyl-5-isopropylhexa-2,5-dienal dehydrogenase, encoded by WP_001289165.1 or WP_000799956.1 or BC87_RS04880.
Subsystem: Limonene and pinene degradation

- 2-Methylnaphthalene + Fumarate -> Naphthyl-2-methyl-succinic acid in the cytosol. Spore photoproduct lyase (EC 4.1.99.-), encoded by WP_001076997.1.
- Naphthyl-2-methyl-succinic acid + Succinyl-CoA <-> Naphthyl-2-methyl-succinyl-CoA + Succinate in the cytosol. Acetyl-CoA:acetoacetyl-CoA transferase, alpha subunit (EC 2.8.3.8) (EC 2.8.3.-), encoded by BC87_RS14475 and BC87_RS14475.
Subsystem: Naphthalene degradation

- Ornithine <-> D-ornithinium(1+) in the cytosol. Ornithine racemase, encoded by BC87_RS10600 or BC87_RS02710.
Subsystem: D-Arginine and D-ornithine metabolism

- (Z)-Phenylacetaldehyde oxime <-> Benzyl cyanide + H2O in the cytosol. (Z)-phenylacetaldehyde-oxime hydro-lyase, encoded by BC87_RS01690 or BC87_RS16950 or WP_001147310.1 or WP_000197840.1.
Subsystem: Cyanoamino acid metabolism

- H2O + pantetheine -> cysteaminium + (R)-Pantothenate in the cytosol. (R)-Pantetheine Amidohydrolase (EC 3.5.1.92), encoded by WP_000368492.1 or BC87_RS14245.
- N-[(R)-pantothenoyl]-L-cysteinate + ATP <-> N-((R)-4-Phosphopantothenoyl)-L-cysteine + ADP + H+ in the cytosol. ATP:Pantothenate 4-Phosphotransferase (EC 2.7.1.33), encoded by BC87_RS05615.
Subsystem: CoA catabolism

- ATP + Lipoate <-> lipoyl-AMP(1-) + Diphosphate in the cytosol. RE1944 (EC 2.3.1.65), encoded by BC87_RS00115 or BC87_RS00110.
Subsystem: Lipoate metabolism

- H2O + Sedoheptulose 1,7-bisphosphate -> phosphate + Sedoheptulose 7-phosphate in the cytosol. Sedoheptulose 1,7-bisphosphate 1-phosphohydrolase, encoded by BC87_RS12295.
Subsystem: Carbon fixation in photosynthetic organisms

- S-Adenosyl-L-methionine + Phospholipid olefinic fatty acid <-> S-Adenosyl-L-homocysteine + H+ + Phospholipid methylene fatty acid in the cytosol. S-Adenosyl-L-methionine:unsaturated-phospholipid methyltransferase, encoded by BC87_RS02765.
Subsystem: Isoquinoline alkaloid biosynthesis

- ATP + H2O + Selenide -> AMP + phosphate + Selenophosphate in the cytosol. Selenophosphate Synthase (EC 2.7.9.3), encoded by BC87_RS14140 or (WP_001299203.1 or WP_000371928.1).
Subsystem: Selenoamino acid metabolism